Starch and sucrose metabolism in Enterococcus faecalis T12
Subsystem of AGORA2 Enterococcus faecalis T12, a genome-scale metabolic model of Enterococcus faecalis T12, version 2.01. It holds 10 reactions and 11 genes.

- cellobiose + Water -> 2 D-glucose in the cytosol. 1,4-beta-D-Glucan glucohydrolase (EC 3.2.1.21), encoded by WME_RS09645 or WME_RS09670 or WME_RS08440 or WME_RS11115. MetaNetX MNXR6106.
- Water + alpha-Methyl-D-glucoside <-> D-glucose + methanol in the cytosol. beta-glucosidase (methyl-alpha-D-glucoside) (EC 3.2.1.21), encoded by WME_RS11115 or WME_RS09645 or WME_RS08440 or WME_RS09670. MetaNetX MNXR94312.
- Water + beta-Methylglucoside <-> D-glucose + methanol in the cytosol. beta-glucosidase (EC 3.2.1.21), encoded by WME_RS09645 or WME_RS09670 or WME_RS08440 or WME_RS11115. MetaNetX MNXR94313.
- Maltose + hydrogenphosphate <-> beta D-Glucose 1-phosphate + D-glucose in the cytosol. Maltose phosphorylase (EC 2.4.1.8), encoded by WME_RS08110 and unknown gene. MetaNetX MNXR93724.
- hydrogenphosphate + Trehalose <-> beta D-Glucose 1-phosphate + D-glucose in the cytosol. alpha,alpha-Trehalose:orthophosphate beta-D-glucosyltransferase (EC 2.4.1.64), encoded by unknown gene and WME_RS08110. MetaNetX MNXR93767.
- Water + Sucrose 6-phosphate -> D-Fructose + D-Glucose 6-phosphate in the cytosol. beta-fructofuranosidase (EC 3.2.1.26), no gene assigned. MetaNetX MNXR82862.
- hydrogenphosphate + alpha,alpha-Trehalose 6-phosphate <-> D-Glucose 1-phosphate + D-Glucose 6-phosphate in the cytosol. trehalose 6-phosphate:phosphate b-D-glucosyltransferase (EC 2.4.1.216), encoded by WME_RS17465. MetaNetX MNXR70913.
- Water + Maltose -> 2 D-glucose in the cytosol. Alpha-Glucosidase (EC 3.2.1.20), encoded by WME_RS10220 or WME_RS12285. KEGG R00028; MetaNetX MNXR101350.
- Water + Maltose 6-phosphate -> D-Glucose 6-phosphate + D-glucose in the cytosol. maltose-6-phosphate hydrolase (EC 3.2.1.122), no gene assigned. MetaNetX MNXR93691.
- Acetyl-CoA + Maltose <-> Acetyl-maltose + Coenzyme A in the cytosol. maltose O-acetyltransferase (EC 2.3.1.79), encoded by WME_RS04915 or WME_RS18405 or WME_RS16595. MetaNetX MNXR3392.

Genes: WME_RS09645, WME_RS09670, WME_RS08440, WME_RS11115, WME_RS10220, WME_RS12285, WME_RS04915, WME_RS18405, WME_RS16595, WME_RS08110, WME_RS17465